# Cardiolipin Biosynthesis CL(i-13:0/18:2(9Z,11Z)/i-16:0/a-13:0) (SMP0055119, PW056027)

Organism: Homo sapiens
Category: Disease

## Reactions and transport
1. NADH + Dihydroxyacetone phosphate + Hydrogen Ion => NAD + Glycerol 3-phosphate; catalysed by Glycerol-3-phosphate dehydrogenase [NAD(+)], cytoplasmic (GPD1)
2. Isotridecanoyl-CoA + Glycerol 3-phosphate => Coenzyme A + LPA(i-13:0/0:0); catalysed by Glycerol-3-phosphate acyltransferase 1, mitochondrial (GPAM)
3. LPA(i-13:0/0:0) + (9Z,11Z)-Octadecadienoyl-CoA => PA(i-13:0/18:2(9Z,11Z)) + Coenzyme A; catalysed by 1-acyl-sn-glycerol-3-phosphate acyltransferase epsilon (AGPAT5)
4. PA(i-13:0/18:2(9Z,11Z)) + Cytidine triphosphate => CDP-DG(i-13:0/18:2(9Z,11Z)) + Pyrophosphate; catalysed by Phosphatidate cytidylyltransferase 2 (CDS2); EC 2.7.7.41
5. CDP-DG(i-13:0/18:2(9Z,11Z)) + Glycerol 3-phosphate => Cytidine monophosphate + PGP(i-13:0/18:2(9Z,11Z)); catalysed by CDP-diacylglycerol--glycerol-3-phosphate 3-phosphatidyltransferase, mitochondrial (PGS1); EC 2.7.8.5
6. Water + PGP(i-13:0/18:2(9Z,11Z)) => PG(i-13:0/18:2(9Z,11Z)) + Phosphate; catalysed by Phosphatidylglycerophosphatase and protein-tyrosine phosphatase 1 (PTPMT1)
7. PG(i-13:0/18:2(9Z,11Z)) + CDP-DG(i-16:0/a-13:0) => Cytidine monophosphate + CL(i-13:0/18:2(9Z,11Z)/i-16:0/a-13:0); catalysed by Cardiolipin synthase (CRLS1)

## Linked pathways
Glycolysis via Dihydroxyacetone phosphate

## Proteins
Phosphatidate cytidylyltransferase 2 (CDS2, O95674); Cardiolipin synthase (CRLS1, Q9UJA2); CDP-diacylglycerol--glycerol-3-phosphate 3-phosphatidyltransferase, mitochondrial (PGS1, Q32NB8); Glycerol-3-phosphate acyltransferase 1, mitochondrial (GPAM, Q9HCL2); Glycerol-3-phosphate dehydrogenase [NAD(+)], cytoplasmic (GPD1, P21695); Phosphatidylglycerophosphatase and protein-tyrosine phosphatase 1 (PTPMT1, Q8WUK0); 1-acyl-sn-glycerol-3-phosphate acyltransferase epsilon (AGPAT5, Q9NUQ2)

## Metabolites
(9Z,11Z)-Octadecadienoyl-CoA; CDP-DG(i-13:0/18:2(9Z,11Z)); CDP-DG(i-16:0/a-13:0); CL(i-13:0/18:2(9Z,11Z)/i-16:0/a-13:0); Coenzyme A; Cytidine monophosphate; Cytidine triphosphate; Dihydroxyacetone phosphate; Glycerol 3-phosphate; Hydrogen Ion; Isotridecanoyl-CoA; LPA(i-13:0/0:0); NAD; NADH; PA(i-13:0/18:2(9Z,11Z)); PG(i-13:0/18:2(9Z,11Z)); PGP(i-13:0/18:2(9Z,11Z)); Phosphate; Pyrophosphate; Water

## Summary
Cardiolipin (CL) is an important component of the inner mitochondrial membrane where it constitutes about 20% of the total lipid composition. It is essential for the optimal function of numerous enzymes that are involved in mitochondrial energy metabolism. (Wikipedia) Cardiolipin biosynthesis occurs mainly in the mitochondria, but there also exists an alternative synthesis route for CDP-diacylglycerol that takes place in the endoplasmic reticulum. This second route may supplement this pathway. All membrane-localized enzymes are coloured dark green in the image. First, dihydroxyacetone phosphate (or glycerone phosphate) from glycolysis is used by the cytosolic enzyme glycerol-3-phosphate dehydrogenase [NAD(+)] to synthesize sn-glycerol 3-phosphate. Second, the mitochondrial outer membrane enzyme glycerol-3-phosphate acyltransferase esterifies an acyl-group to the sn-1 position of sn-glycerol 3-phosphate to form 1-acyl-sn-glycerol 3-phosphate (lysophosphatidic acid or LPA). Third, the enzyme 1-acyl-sn-glycerol-3-phosphate acyltransferase converts LPA into phosphatidic acid (PA or 1,2-diacyl-sn-glycerol 3-phosphate) by esterifying an acyl-group to the sn-2 position of the glycerol backbone. PA is then transferred to the inner mitochondrial membrane to continue cardiolipin synthesis. Fourth, magnesium-dependent phosphatidate cytidylyltransferase catalyzes the conversion of PA into CDP-diacylglycerol. Fifth, CDP-diacylglycerol--glycerol-3-phosphate 3-phosphatidyltransferase synthesizes phosphatidylglycerophosphate (PGP). Sixth, phosphatidylglycerophosphatase and protein-tyrosine phosphatase dephosphorylates PGP to form phosphatidylglycerol (PG). Last, cardiolipin synthase catalyzes the synthesis of cardiolipin by transferring a phosphatidyl group from a second CDP-diacylglycerol to PG. It requires a divalent metal cation cofactor. Newly synthesized cardiolipins undergo remodeling, a process carried out by the enzyme tafazzin. A mutated tafazzin gene disrupts this post-synthetic remodeling and causes Barth syndrome (BTHS), an X-linked human disease (PMID: 16973164). BTHS patients seem to lack acyl specificity and consequently, many potential cardiolipin species can exist (PMID: 16226238).

## References
PMID 16678169, PMID 21173190, PMID 22409430, PMID 18238778, PMID 16460752, PMID 24549054, PMID 7772607, PMID 14702039, PMID 17974005